One subsystem of S87_minglc_871_04-11-2021 (andreas-wagner-uzh/community-assembly-2022), a genome-scale metabolic model of an organism or community that the file does not name: 5 reactions.
The model file names no subsystems; reactions are grouped by the subsystem or pathway that their identifiers have in BiGG, VMH, KEGG or MetaCyc, so a group may be only a fragment of its pathway.

1. Bilirubin:NADP+ oxidoreductase
   NADPH + H+ + Biliverdin → NADP + Bilirubin  (cytosol)

2. ATP:cob(I)alamin Co-beta-adenosyltransferase
   ATP + cbl1 → adocbl + Triphosphate  (cytosol)

3. Porphobilinogen ammonia-lyase (polymerizing)
   H2O + 4 ppbng → 4 NH3 + Hydroxymethylbilane  (cytosol)

4. rxn07588
   S-Adenosyl-L-methionine + Cobalt-precorrin 6B → S-Adenosyl-homocysteine + Cobalt-precorrin 7  (cytosol)

5. ATP:cobinamide Cobeta-adenosyltransferase
   ATP + H+ + cbi → Triphosphate + adocbi  (cytosol)

Subsystem: Porphyrin and chlorophyll metabolism